411489.0 (lanl/friendlyNets), a genome-scale metabolic model of Clostridium sp. L2-50: subsystems with one or two reactions
The model file names no subsystems; reactions are grouped by the subsystem or pathway that their identifiers have in BiGG, VMH, KEGG or MetaCyc, so a group may be only a fragment of its pathway.

Biosynthesis of siderophore group nonribosomal peptides
- H2O + Isochorismate -> Pyruvate + 2,3-Dihydroxy-2,3-dihydrobenzoate in the cytosol. Isochorismate pyruvate-hydrolase (EC 3.3.2.1), encoded by EDO56618.1.

Benzoate degradation
- NADP + (S)-3-Hydroxybutyryl-CoA <-> NADPH + Acetoacetyl-CoA + H+ in the cytosol. (S)-3-Hydroxybutanoyl-CoA:NADP+ oxidoreductase (EC 1.1.1.157), encoded by EDO58998.1.
- 4-Carboxymuconolactone + H+ -> 3-oxoadipate-enol-lactone + CO2 in the cytosol. 4-Carboxymuconolactone carboxy-lyase (EC 4.1.1.44), encoded by EDO56812.1 or EDO56809.1 or EDO56810.1 or EDO56811.1.

S-adenosyl-L-methionine cycle I
- S-Ribosylhomocysteine -> Homocysteine + 4-5-dihydroxy-2-3-pentanedione in the cytosol. S-ribosylhomocysteine lyase (EC 4.4.1.21), encoded by EDO57920.1.

Pentose and glucuronate interconversions
- 2 NAD + UDP-glucose + H2O <-> 2 NADH + UDPglucuronate + 3 H+ in the cytosol. UDP-glucose:NAD+ 6-oxidoreductase (EC 1.1.1.22), encoded by EDO58720.1.

Methane metabolism
- D-fructose-6-phosphate + ATP -> D-fructose-1,6-bisphosphate + ADP + H+ in the cytosol. ATP:D-fructose-6-phosphate 1-phosphotransferase (EC 2.7.1.11), encoded by EDO57993.1.
- D-fructose-1,6-bisphosphate <-> Glycerone-phosphate + Glyceraldehyde3-phosphate in the cytosol. D-fructose-1,6-bisphosphate D-glyceraldehyde-3-phosphate-lyase (glycerone-phosphate-forming) (EC 4.1.2.13), encoded by EDO58342.1.

(aminomethyl)phosphonate degradation
- H2O + PPi -> 2 Phosphate + H+ in the cytosol. diphosphate phosphohydrolase (EC 3.6.1.1), encoded by EDO58983.1.

Taurine and hypotaurine metabolism
- ATP + Acetate <-> Acetylphosphate + ADP in the cytosol. ATP:acetate phosphotransferase (EC 2.7.2.1, 2.7.2.15), encoded by EDO59162.1.
- Phosphate + Acetyl-CoA <-> CoA + Acetylphosphate in the cytosol. acetyl-CoA:phosphate acetyltransferase (EC 2.3.1.8), encoded by EDO58285.1.

Fatty Acid Degradation
- 2 Acetyl-CoA <-> CoA + Acetoacetyl-CoA in the cytosol. Acetyl-CoA:acetyl-CoA C-acetyltransferase (EC 2.3.1.9), encoded by EDO58996.1 or EDO58996.1.

L-lysine biosynthesis I
- L-Aspartate4-semialdehyde + Pyruvate -> Dihydrodipicolinate + 2 H2O + H+ in the cytosol. L-Aspartate-4-semialdehyde hydro-lyase (adding pyruvate and cyclizing) (EC 4.2.1.52), encoded by EDO58612.1.

Carbon fixation in photosynthetic organisms
- Sedoheptulose 1,7-bisphosphate <-> D-Erythrose4-phosphate + Glycerone-phosphate in the cytosol. Sedoheptulose 1,7-bisphosphate D-glyceraldehyde-3-phosphate-lyase (EC 4.1.2.-, 4.1.2.13), encoded by EDO58342.1.
- D-fructose-6-phosphate + Glyceraldehyde3-phosphate <-> D-Xylulose5-phosphate + D-Erythrose4-phosphate in the cytosol. D-Fructose 6-phosphate:D-glyceraldehyde-3-phosphate glycolaldehyde transferase (EC 2.2.1.1), encoded by EDO58803.1 or EDO58804.1.

Aminobenzoate degradation
- Benzamide + H2O -> Benzoate + NH3 in the cytosol. Acylamide aminohydrolase (EC 3.5.1.4), encoded by EDO58159.1.

Nitrogen metabolism
- H2O + NAD + NH3 <-> Hydroxylamine + NADH + 2 H+ in the cytosol. ammonia:NAD+ oxidoreductase (EC 1.7.1.10, 1.7.99.1), encoded by EDO56669.1.
- Carbamate + 2 H+ -> CO2 + NH3 in the cytosol. carbamate hydro-lyase (EC 3.5.1.110, 4.2.1.104), no gene assigned.

fructoselysine and psicoselysine degradation
- fructoselysine + ATP -> Fructoselysine 6-phosphate + ADP in the cytosol. rxn11510 (EC 2.7.1.-, 2.7.1.218), encoded by EDO56609.1.

rubber biosynthesis
- Farnesyldiphosphate + Isopentenyldiphosphate -> trans,trans,cis-Geranylgeranyl diphosphate + PPi + H+ in the cytosol. Farnesyl diphosphate:Isopentenyl diphosphate farnesyl cistransferase (EC 2.5.1.-), encoded by EDO58468.1.

glycerol degradation V
- Phosphoenolpyruvate + Glycerone <-> Pyruvate + Glycerone-phosphate in the cytosol. Phosphoenolpyruvate:glycerone phosphotransferase (EC 2.7.1.121), encoded by EDO56874.1 or EDO58604.1.

Glutathione metabolism
- Cys-Gly + H2O <-> Glycine + L-Cysteine in the cytosol. L-cysteinylglycine dipeptidase (EC 3.4.11.1, 3.4.11.2, 3.4.11.23), encoded by EDO57098.1 or EDO57955.1.

molybdenum cofactor biosynthesis
- Molybdate [extracellular space] + H2O [cytosol] + ATP [cytosol] -> Molybdate [cytosol] + ADP [cytosol] + Phosphate [cytosol] + H+ [cytosol]. ATP phosphohydrolase (molybdate-importing) (EC 3.6.3.29, 3.A.1.8.-), encoded by EDO56568.1.

ATP biosynthesis
- ADP [cytosol] + Phosphate [cytosol] + 4 H+ [extracellular space] <-> H2O [cytosol] + ATP [cytosol] + 3 H+ [cytosol]. F(1)-ATPase (EC 3.6.3.14, 7.1.2.2), encoded by EDO58195.1 or EDO58194.1 or (EDO58192.1 and EDO58189.1 and EDO58190.1 and EDO58188.1 and EDO58191.1).
- ADP [cytosol] + Phosphate [cytosol] + 4 H+ [extracellular space] -> H2O [cytosol] + ATP [cytosol] + 3 H+ [cytosol]. coupling factors (F0, F1 and CF1) (EC 3.6.3.14, 7.1.2.2), no gene assigned.

D-Alanine metabolism
- L-Alanine <-> D-Alanine in the cytosol. alanine racemase (EC 5.1.1.1), encoded by EDO56427.1 or EDO57826.1.
- ATP + 2 D-Alanine -> ADP + Phosphate + H+ + Ala-Ala in the cytosol. D-AlanineD-Alanine ligase (ADP-forming) (EC 6.3.2.4), encoded by EDO57187.1.

superpathway of methylglyoxal degradation
- D-Lactate + Ubiquinone-8 -> Pyruvate + Ubiquinol-8 in the cytosol. D-lactate dehydrogenase (EC 1.1.-.-, 1.1.2.4, 1.1.5.-), encoded by EDO57671.1.

aerobic respiration I (cytochrome c)
- NADH + H+ + Ubiquinone-8 -> NAD + Ubiquinol-8 in the cytosol. dihydronicotinamide adenine dinucleotide-coenzyme Q reductase (EC 1.6.5.2, 1.6.5.3, 1.6.5.9), encoded by EDO57447.1.

ophiobolin F biosynthesis
- Geranylgeranyl diphosphate + Isopentenyldiphosphate -> pendp + PPi + H+ in the cytosol. geranylgeranyl-diphosphate:isopentenyl-diphosphate transtransferase (EC 2.5.1.81), encoded by EDO56511.1.

Sulfur metabolism
- 3-phosphoadenylylsulfate + trdrd -> Adenosine 3-5-bisphosphate + H+ + Sulfite + trdox in the cytosol. adenosine 3',5'-bisphosphate,sulfite:oxidized-thioredoxin oxidoreductase (3'-phosphoadenosine-5'-phosphosulfate -forming) (EC 1.8.4.8), encoded by EDO57445.1 or EDO59075.1.

long-chain fatty acid activation
- ATP + CoA + ocdca -> strcoa + PPi + AMP + H+ in the cytosol. acyl-coenzyme A ligase (EC 6.2.1.3), encoded by EDO56526.1 or EDO58397.1 or EDO57667.1 or EDO58839.1.
- ATP + CoA + Myristic acid -> PPi + AMP + H+ + Myristoyl-CoA in the cytosol. acyl-coenzyme A ligase (EC 6.2.1.3), encoded by EDO56526.1 or EDO58397.1 or EDO57667.1 or EDO58839.1.

Styrene degradation
- Acrylamide + H2O -> Acrylate + NH3 in the cytosol. AMID5 (EC 3.5.1.4), encoded by EDO58159.1.

9-decynoate biosynthesis
- Decanoate + ATP + ACP -> PPi + AMP + H+ + Decanoyl-ACP in the cytosol. acyl-[acyl-carrier-protein] synthetase  (n-C10:0) (EC 6.2.1.20), encoded by EDO56527.1 or EDO57360.1.

Tryptophan metabolism
- Indole-3-acetamide + H2O -> Indoleacetate + NH3 in the cytosol. Indole-3-acetamide amidohydrolase (EC 3.5.1.4), encoded by EDO58159.1.
- 2-Amino-3-carboxymuconate semialdehyde -> H2O + Quinolinate in the cytosol. rxn02989, no gene assigned.

sedoheptulose bisphosphate bypass
- ATP + Sedoheptulose7-phosphate -> ADP + H+ + Sedoheptulose 1,7-bisphosphate in the cytosol. ATP:Sedoheptulose 7-phosphate 1-phosphotransferase (EC 2.7.1.11), encoded by EDO57993.1.

thiamine diphosphate biosynthesis I (E. coli)
- (2R,5Z)-4-methyl-5-[2-(phosphonatooxy)ethylidene]-2,5-dihydro-1,3-thiazole-2-carboxylate + 2 H+ + 4-Amino-2-methyl-5-diphosphomethylpyrimidine -> CO2 + PPi + Thiamine phosphate in the cytosol. thiamin phosphate synthase (EC 2.5.1.3), encoded by EDO59206.1.

thiazole biosynthesis II (aerobic bacteria)
- Adenylated-ThiS-Proteins + PPi -> ATP + C-terminal Gly-Gly residue in the cytosol. ATP:[ThiS] adenylyltransferase (EC 2.7.7.73, 2.7.7.M15), encoded by EDO56363.1.
- C-terminal Gly-Gly residue + 2 H2O + H+ + (2R,5Z)-4-methyl-5-[2-(phosphonatooxy)ethylidene]-2,5-dihydro-1,3-thiazole-2-carboxylate -> Iminoglycine + C-terminal Gly-NH-CH(2)-C(O)SH residue + 1-deoxy-D-xylulose5-phosphate in the cytosol. thiazole synthase (EC 2.8.1.10), encoded by EDO56364.1.

thiazole biosynthesis I (facultative anaerobic bacteria)
- NADPH + S-Adenosyl-L-methionine + L-Tyrosine <-> p-Cresol + NADP + L-Methionine + 5'-Deoxyadenosine + Iminoglycine in the cytosol. rxn42709_c0 (EC 4.1.99.19), encoded by EDO56365.1.

methylerythritol phosphate pathway I
- 1-Hydroxy-2-methyl-2-butenyl 4-diphosphate + Oxidized-flavodoxins + H2O <-> Reduced-flavodoxins + 2 H+ + 2-C-methyl-D-erythritol2-4-cyclodiphosphate in the cytosol. rxn43581_c0 (EC 1.17.7.3), encoded by EDO58472.1.

glycogen degradation I
- Phosphate + Maltotetraose -> Glucose-1-phosphate + Amylotriose in the cytosol. maltodextrin phosphorylase (EC 2.4.1.1), encoded by EDO58298.1 or EDO56661.1.

Lysine degradation
- 2-Oxo-6-aminocaproate -> delta1-Piperideine-2-carboxylate + H2O + H+ in the cytosol. 6-Amino-2-oxohexanoate cyclation, no gene assigned.

L-lysine degradation VII
- H2O2 + 2-Oxo-6-aminocaproate -> 5-Aminopentanoate + H2O + CO2 in the cytosol. RXN-8243, no gene assigned.

poly(ribitol phosphate) wall teichoic acid biosynthesis I (B. subtilis)
- UDP-N-acetyl-D-mannosamine + Undecaprenyl diphospho N-acetyl-glucosamine -> N-Acetyl-beta-D-mannosaminyl-1,4-N-acetyl-D- glucosaminyldiphosphoundecaprenol + UDP in the cytosol. UDP-N-acetyl-D-mannosamine:N-acetyl-beta-D-glucosaminyldiphosphoundecaprenol beta-1,4-N-acetylmannosaminyltransferase (EC 2.4.1.187), no gene assigned.

enterobacterial common antigen biosynthesis
- UDP-N-acetylglucosamine + Undecaprenylphosphate -> UMP + Undecaprenyl diphospho N-acetyl-glucosamine in the cytosol. UDP-N-acetyl-D-glucosamine:undecaprenyl-phosphate N-acetyl-D-glucosamine phosphotransferase (EC 2.7.8.33), no gene assigned.

trehalose biosynthesis I
- UDP + Trehalose 6-phosphate -> UDP-glucose + D-glucose-6-phosphate in the cytosol. UDPglucose:D-glucose-6-phosphate 1-alpha-D-glucosyltransferase (EC 2.4.1.15), no gene assigned.

pyridoxal 5'-phosphate biosynthesis II
- L-Glutamine + ribose-5-phosphate + Glyceraldehyde3-phosphate -> 3 H2O + Phosphate + Pyridoxal phosphate + L-Glutamate + H+ in the cytosol. pyridoxal 5'-phosphate synthase (glutamine hydrolyzing) (EC 4.3.3.6), no gene assigned.